Pathway: Glycerolipid metabolism - Pseudomonas oryzihabitans USDA-ARS-USMARC-56511
KEGG pathway por00561
Organism: Pseudomonas oryzihabitans USDA-ARS-USMARC-56511 (Prokaryotes > Bacteria > other Gammaproteobacteria > Pseudomonas)
The steps and any description are KEGG's general ones. This genome's genes are matched to them by orthology.
Class: Metabolism > Lipid metabolism

Reactions:
- sn-Glycerol 3-phosphate => 1-Acyl-sn-glycerol 3-phosphate. sn-Glycerol 3-phosphate + Acyl-CoA <=> 1-Acyl-sn-glycerol 3-phosphate + CoA (R00851, EC 2.3.1.15). Catalysed by glycerol-3-phosphate O-acyltransferase: APT59_04990.
- 1-Acyl-sn-glycerol 3-phosphate => Phosphatidate. Phosphatidate + CoA <=> 1-Acyl-sn-glycerol 3-phosphate + Acyl-CoA (R02241, EC 2.3.1.51). Catalysed by 1-acyl-sn-glycerol-3-phosphate acyltransferase: APT59_00160.
- Glycerol => sn-Glycerol 3-phosphate. ATP + Glycerol <=> ADP + sn-Glycerol 3-phosphate (R00847, EC 2.7.1.30). Catalysed by glycerol kinase: APT59_00485, glpK (APT59_08305).
- Acyl phosphate + sn-Glycerol 3-phosphate => 1-Acyl-sn-glycerol 3-phosphate. Acyl phosphate + sn-Glycerol 3-phosphate <=> 1-Acyl-sn-glycerol 3-phosphate + Orthophosphate (R12241, EC 2.3.1.275). Catalysed by acyl phosphate:glycerol-3-phosphate acyltransferase: APT59_01875.
- 1,2-Diacyl-sn-glycerol => Phosphatidate. ATP + 1,2-Diacyl-sn-glycerol <=> ADP + Phosphatidate (R02240, EC 2.7.1.107). Catalysed by diacylglycerol kinase (ATP): APT59_06370.
- D-Glyceraldehyde <=> D-Glycerate. D-Glyceraldehyde + NAD+ + H2O <=> D-Glycerate + NADH + H+ (R01752, EC 1.2.1.3). Catalysed by aldehyde dehydrogenase (NAD+): APT59_10535, APT59_19430.
- D-Glycerate => 2-Phospho-D-glycerate. D-Glycerate + ATP <=> 2-Phospho-D-glycerate + ADP (R08572, EC 2.7.1.165). Catalysed by glycerate 2-kinase: APT59_10520.
- Glycerol <=> D-Glyceraldehyde. Glycerol + NADP+ <=> D-Glyceraldehyde + NADPH + H+ (R01041, EC 1.1.1.2). Catalysed by alcohol dehydrogenase (NADP+): APT59_16150.
- Acyl-[acyl-carrier protein] => Acyl phosphate. Acyl-[acyl-carrier protein] + Orthophosphate <=> Acyl phosphate + Acyl-carrier protein (R12240, EC 2.3.1.274). Catalysed by phosphate acyltransferase: APT59_15850.
